Lactobacillus_SEED_model (zimmmermann-kogadeeva-group/GEMsembler): Inositol phosphate metabolism
Organism: Lactiplantibacillus plantarum WCFS1
3 reactions and 2 genes.
The model file names no subsystems; reactions are grouped by the subsystem or pathway that their identifiers have in BiGG, VMH, KEGG or MetaCyc, so a group may be only a fragment of its pathway.

reaction | equation | compartment | EC | gene rule | PMID
1D myo Inositol 1 phosphate phosphohydrolase | H2O + Inositol 1-phosphate → Phosphate + L-Inositol | cytosol_0 | 3.1.3.25 | lp_2147 | -
1D myo Inositol 4 phosphate phosphohydrolase | H2O + Inositol 4-phosphate → Phosphate + L-Inositol | cytosol_0 | 3.1.3.25 | lp_2147 | -
2,4,6/3,5-Pentahydroxycyclohexanone hydro-lyase | 2-Inosose → H2O + DKDI | cytosol_0 | 4.2.1.44 | lp_3607 | -

Genes: lp_2147, lp_3607